Citrate cycle, first carbon oxidation, oxaloacetate => 2-oxoglutarate in an organism or community that the file does not name
Subsystem of kegg_model (ArnaudBelcour/kegg2bipartitegraph), a genome-scale metabolic model of an organism or community that the file does not name. It holds 8 reactions and 10 genes.

1. acetyl-CoA:oxaloacetate C-acetyltransferase (thioester-hydrolysing) (R00351)
   Citrate + CoA → Acetyl-CoA + H2O + Oxaloacetate  (cytosol)
   Genes: K01647 or K01659 or K05942 or K27797

2. citrate hydroxymutase (R01324)
   Citrate → Isocitrate  (cytosol)
   Genes: K01681 or K01682 or K27802

3. isocitrate:NAD+ oxidoreductase (decarboxylating) (R00709)
   Isocitrate + NAD+ → 2-Oxoglutarate + CO2 + NADH + H+  (cytosol)
   Genes: K00030 or K17753

4. isocitrate hydro-lyase (cis-aconitate-forming) (R01900)
   Isocitrate → cis-Aconitate + H2O  (cytosol)
   Genes: K01681 or K01682 or K27802

5. isocitrate:NADP+ oxidoreductase (decarboxylating) (R00267)
   Isocitrate + NADP+ → 2-Oxoglutarate + CO2 + NADPH + H+  (cytosol)
   Genes: K00031

6. isocitrate:NADP+ oxidoreductase (R01899)
   Isocitrate + NADP+ → Oxalosuccinate + NADPH + H+  (cytosol)
   Genes: K00031

7. oxalosuccinate carboxy-lyase (2-oxoglutarate-forming) (R00268)
   Oxalosuccinate → 2-Oxoglutarate + CO2  (cytosol)
   Genes: K00031

8. citrate hydro-lyase (cis-aconitate-forming) (R01325)
   Citrate → cis-Aconitate + H2O  (cytosol)
   Genes: K01681 or K01682 or K27802

Genes: K00030, K17753, K01647, K01659, K05942, K27797, K01681, K01682, K27802, K00031